AGORA2 Escherichia coli 93 0055: Biotin metabolism
Organism: Escherichia coli 93 0055
19 reactions and 13 genes.

- L-alanine + proton + Pimeloyl-CoA <=> 8-Amino-7-oxononanoate + Carbon dioxide + Coenzyme A in the cytosol. 8-amino-7-oxononanoate synthase (EC 2.3.1.47), no gene assigned.
- 8-Amino-7-oxononanoate + S-Adenosyl-L-methionine <=> S-Adenosyl-4-methylthio-2-oxobutanoate + 7,8-Diaminononanoate in the cytosol. adenosylmethionine-8-amino-7-oxononanoate transaminase (EC 2.6.1.62), encoded by 1005403.3.875.peg.
- ATP + Carbon dioxide + 7,8-Diaminononanoate => ADP + Dethiobiotin + 3 proton + hydrogenphosphate in the cytosol. dethiobiotin synthase (EC 6.3.3.3), encoded by 1005403.3.2119.peg or 1005403.3.879.peg.
- S-Adenosyl-L-methionine + Dethiobiotin + Sulfur => Biotin + 5-Deoxyadenosine + proton + L-methionine in the cytosol. Biotin synthase (EC 2.8.1.6), encoded by 1005403.3.876.peg.
- Biotin amide + Water <=> Biotin + Ammonium in the cytosol. Biotin-amide amidohydrolase, encoded by WP_001301638.1 or BE32_RS02875.
- d-biotin d-sulfoxide + proton + Nicotinamide adenine dinucleotide - reduced => Biotin + Water + Nicotinamide adenine dinucleotide in the cytosol. Biotin sulfoxide reductase (EC 1.-.-.-), encoded by BE32_RS05030 or WP_000185340.1.
- d-biotin d-sulfoxide + proton + Nicotinamide adenine dinucleotide phosphate - reduced => Biotin + Water + Nicotinamide adenine dinucleotide phosphate in the cytosol. Biotin sulfoxide reductase (EC 1.-.-.-), encoded by WP_000185340.1 or BE32_RS05030.
- Holocarboxylase (biotin covalent bound to Lys residue of apoC) + ATP + Bicarbonate => ADP + Carboxybiotin-carboxyl-carrier protein + proton + hydrogenphosphate in the cytosol. biotin-carboxyl-carrier-protein:carbon-dioxide ligase (ADP-forming), encoded by (BE32_RS06575 and unknown gene and BE32_RS06570 and BE32_RS02805) or WP_000815575.1.
- Biocytin + Water => Biotin + L-lysine in the cytosol. Biotinidase (Biotin) (EC 3.5.1.12), encoded by BE32_RS02875 or WP_001301638.1.
- S-Adenosyl-L-methionine + Malonyl-CoA => S-Adenosyl-L-homocysteine + Malonyl-CoA methyl ester in the cytosol. Malonyl-CoA methyltransferase BioC (EC 2.1.1.197), no gene assigned.
- proton + Malonyl-[acyl-carrier protein] + Malonyl-CoA methyl ester => 3-ketoglutaryl-ACP methyl ester + Carbon dioxide + Coenzyme A in the cytosol. Malonyl-CoA condensation catalyzed by FabH, no gene assigned.
- 3-ketoglutaryl-ACP methyl ester + proton + Nicotinamide adenine dinucleotide phosphate - reduced => 3-hydroxyglutaryl-ACP methyl ester + Nicotinamide adenine dinucleotide phosphate in the cytosol. 3-ketoacyl-ACP-reductase (FabG), no gene assigned.
- 3-hydroxyglutaryl-ACP methyl ester => Enoylglutaryl-ACP methyl ester + Water in the cytosol. 3-hydroxyacyl-ACP-dehydratase (FabZ), no gene assigned.
- Enoylglutaryl-ACP methyl ester + proton + Nicotinamide adenine dinucleotide phosphate - reduced => Glutaryl-ACP methyl ester + Nicotinamide adenine dinucleotide phosphate in the cytosol. Enoyl-ACP-reductase (FabI), no gene assigned.
- Glutaryl-ACP methyl ester + proton + Malonyl-[acyl-carrier protein] => 3-ketopimeloyl-ACP methyl ester + acyl carrier protein + Carbon dioxide in the cytosol. Glutaryl-ACP condensation catalyzed by FabB or FabF, no gene assigned.
- 3-ketopimeloyl-ACP methyl ester + proton + Nicotinamide adenine dinucleotide phosphate - reduced => 3-hydroxypimeloyl-ACP methyl ester + Nicotinamide adenine dinucleotide phosphate in the cytosol. 3-ketoacyl-ACP-reductase (FabG), no gene assigned.
- 3-hydroxypimeloyl-ACP methyl ester => Enoylpimeloyl-ACP methyl ester + Water in the cytosol. 3-hydroxyacyl-ACP-dehydratase (FabZ), no gene assigned.
- Enoylpimeloyl-ACP methyl ester + proton + Nicotinamide adenine dinucleotide phosphate - reduced => Nicotinamide adenine dinucleotide phosphate + Pimeloyl-ACP methyl ester in the cytosol. Enoyl-ACP-reductase (FabI), no gene assigned.
- Water + Pimeloyl-ACP methyl ester => proton + methanol + Pimeloyl-ACP in the cytosol. Cleavage of ester from pimeloyl-ACP methyl ester (BioH) (EC 3.1.1.85), encoded by 1005403.3.4074_4.peg.